# Nicotinate and nicotinamide metabolism - Enterococcus sp. CR-Ec1
KEGG pathway eni00760
Organism: Enterococcus sp. CR-Ec1 (Prokaryotes > Bacteria > Bacilli > Enterococcus)
Projected from a reference pathway through KEGG orthologs, so not all of it need apply to this organism.
Only part of this genome's gene assignments is listed here.
Class: Metabolism > Metabolism of cofactors and vitamins

## Reactions
* Nicotinate D-ribonucleotide <=> Deamino-NAD+. ATP + Nicotinate D-ribonucleotide <=> Diphosphate + Deamino-NAD+ (R03005, EC 2.7.7.18). Catalysed by nicotinate-nucleotide adenylyltransferase: nadD (CXM95_10215).
* Succinate semialdehyde => Succinate. Succinate semialdehyde + NAD+ + H2O <=> Succinate + NADH + H+ (R00713, EC 1.2.1.16). Catalysed by succinate-semialdehyde dehydrogenase / glutarate-semialdehyde dehydrogenase: gabD (CXM95_08160).
* Succinate semialdehyde => Succinate. Succinate semialdehyde + NADP+ + H2O <=> Succinate + NADPH + H+ (R00714, EC 1.2.1.16, 1.2.1.79). Catalysed by succinate-semialdehyde dehydrogenase / glutarate-semialdehyde dehydrogenase: gabD.
* Nicotinate D-ribonucleoside <=> Nicotinate. Nicotinate D-ribonucleoside + Orthophosphate <=> Nicotinate + alpha-D-Ribose 1-phosphate + H+ (R02295, EC 2.4.2.1). Catalysed by purine-nucleoside phosphorylase: deoD (CXM95_01250).
* Nicotinamide D-ribonucleotide <=> NAD+. ATP + Nicotinamide D-ribonucleotide <=> Diphosphate + NAD+ (R00137, EC 2.7.7.18). Catalysed by nicotinate-nucleotide adenylyltransferase: nadD.
* Nicotinamide-beta-riboside <=> Nicotinamide. Nicotinamide-beta-riboside + Orthophosphate <=> Nicotinamide + alpha-D-Ribose 1-phosphate (R02294, EC 2.4.2.1). Catalysed by purine-nucleoside phosphorylase: deoD.
